PWY-8184 in an organism or community that the file does not name
Subsystem of Leptolyngbya_sp.O-77 (paromita98/RECONSTRUCTION-OF-GENOME-SCALE-METABOLIC-MODEL), a genome-scale metabolic model of an organism or community that the file does not name. It holds 3 reactions and 1 gene.

1. L-Leucine:2-oxoglutarate aminotransferase (rxn00806_c0), EC 2.6.1.42
   2-Oxoglutarate + L-Leucine <-> L-Glutamate + 4MOP  (cytosol)
   Genes: NZ_AP017367_1_1129919_1129038

2. L-Valine:2-oxoglutarate aminotransferase (rxn00903_c0), EC 2.6.1.42
   2-Oxoglutarate + L-Valine <-> L-Glutamate + 3-Methyl-2-oxobutanoate  (cytosol)
   Genes: NZ_AP017367_1_1129919_1129038

3. L-Isoleucine:2-oxoglutarate aminotransferase (rxn01575_c0), EC 2.6.1.42
   2-Oxoglutarate + L-Isoleucine <-> L-Glutamate + 3MOP  (cytosol)
   Genes: NZ_AP017367_1_1129919_1129038